One subsystem of Bacillus subtilis subsp. subtilis str. 168_GCF_032681245.1.seed (wupeng1998/PEAR), a genome-scale metabolic model of Bacillus subtilis subsp. subtilis str. 168: 4 reactions and 4 genes.
The model file names no subsystems; reactions are grouped by the subsystem or pathway that their identifiers have in BiGG, VMH, KEGG or MetaCyc, so a group may be only a fragment of its pathway.

1. 1,4-dihydroxy-2-naphthoate octaprenyltransferase, EC 2.5.1.74
   1-4-Dihydroxy-2-naphthoate + Farnesylfarnesylgeraniol => CO2 + PPi + 2-Demethylmenaquinol 8  (cytosol)
   Genes: WP_009968370.1

2. S-adenosylmethione:2-demthylmenaquinole methyltransferase (menaquinone 8), EC 2.1.1.163
   S-Adenosyl-L-methionine + 2-Demethylmenaquinol 8 <=> S-Adenosyl-homocysteine + H+ + Menaquinol 8  (cytosol)
   Genes: WP_003230580.1

3. GTP 7,8-8,9-dihydrolase, EC 3.5.4.16
   H2O + GTP => Formate + H+ + 7,8-Dihydroneopterin 3'-triphosphate  (cytosol)
   Genes: WP_003246378.1 or WP_003225516.1

4. 5-demethylubiquinone-8 methyltransferase, EC 2.1.1.64
   S-Adenosyl-L-methionine + 2-Octaprenyl-3-methyl-5-hydroxy-6-methoxy-1,4-benzoquinone => S-Adenosyl-homocysteine + H+ + Ubiquinol-8  (cytosol)

Genes: WP_009968370.1, WP_003246378.1, WP_003225516.1, WP_003230580.1

Subsystem: superpathway of chorismate metabolism